One subsystem of SRR9275386.asm1 (Gibbons-Lab/2021_microbiome_course_data), a genome-scale metabolic model of an organism or community that the file does not name: 6 reactions and 2 genes.
The model file names no subsystems; reactions are grouped by the subsystem or pathway that their identifiers have in BiGG, VMH, KEGG or MetaCyc, so a group may be only a fragment of its pathway.

1. Betaine-aldehyde dehydrogenase, EC 1.2.1.8
   Betaine aldehyde + H2O + NADP+ -> Glycine betaine + 2 H+ + NADPH  (cytosol)
   Genes: k141_73_50

2. CHOLINE-SULFATASE-RXN, EC 3.1.6.6
   Choline sulfate + H2O -> Choline + H+ + Sulfate  (cytosol)
   Genes: k141_73_34

3. Carnitine 3 dehydrogenase
   L-Carnitine + NAD+ -> 3 dehydrocarnitine + H+ + NADH  (cytosol)

4. 3 oxoacid CoA transferase  Succinyl CoA dehydrocarnitine
   3 dehydrocarnitine + Succinyl-CoA -> 3 dehydrocarnitine coenzyme A + Succinate  (cytosol)

5. Glycine betaine CoA C acetyltransferase
   CoA + 3 dehydrocarnitine coenzyme A <-> Acetyl-CoA + Glycine betaine coenzyme A  (cytosol)

6. Glycine betaine CoA thioesterase
   Glycine betaine coenzyme A + H2O -> CoA + Glycine betaine + H+  (cytosol)

Genes: k141_73_50, k141_73_34

Subsystem: Alternate Carbon and Nitrogen source, Amines and Polyamines Metabolism